Fatty acid metabolism - Francisella tularensis subsp. holarctica FSC200
KEGG pathway fti01212
Organism: Francisella tularensis subsp. holarctica FSC200 (Prokaryotes > Bacteria > other Gammaproteobacteria > Francisella)
Derived from the reference map by orthology, which does not show that the pathway is active here.
Class: Pathway map

Fatty acid biosynthesis, elongation (module M00083, complete in this genome)
1. Acetyl-[acyl-carrier protein] + Malonyl-[acyl-carrier protein] => Acetoacetyl-[acp]. Acetyl-[acyl-carrier protein] + Malonyl-[acyl-carrier protein] <=> Acetoacetyl-[acp] + CO2 + Acyl-carrier protein (R04355, EC 2.3.1.179). Catalysed by 3-oxoacyl-[acyl-carrier-protein] synthase II: fabF (FTS_1108).
2. Acetoacetyl-[acp] => (3R)-3-Hydroxybutanoyl-[acyl-carrier protein]. (3R)-3-Hydroxybutanoyl-[acyl-carrier protein] + NADP+ <=> Acetoacetyl-[acp] + NADPH + H+ (R04533, EC 1.1.1.100). Catalysed by 3-oxoacyl-[acyl-carrier protein] reductase: fabG (FTS_1110), FTS_1219.
3. (3R)-3-Hydroxybutanoyl-[acyl-carrier protein] => But-2-enoyl-[acyl-carrier protein]. (3R)-3-Hydroxybutanoyl-[acyl-carrier protein] <=> But-2-enoyl-[acyl-carrier protein] + H2O (R04428, EC 4.2.1.59). Catalysed by 3-hydroxyacyl-[acyl-carrier-protein] dehydratase: fabZ (FTS_0540).
4. But-2-enoyl-[acyl-carrier protein] => Butyryl-[acp]. Butyryl-[acp] + NAD+ <=> But-2-enoyl-[acyl-carrier protein] + NADH + H+ (R04429, EC 1.3.1.9). Catalysed by enoyl-[acyl-carrier protein] reductase I: fabl (FTS_1414). Alternatively: Butyryl-[acp] + NADP+ <=> But-2-enoyl-[acyl-carrier protein] + NADPH + H+ (R04430, EC 1.3.1.10). Catalysed by enoyl-[acyl-carrier protein] reductase I: fabl.
5. Butyryl-[acp] + Malonyl-[acyl-carrier protein] => 3-Oxohexanoyl-[acp]. Butyryl-[acp] + Malonyl-[acyl-carrier protein] <=> 3-Oxohexanoyl-[acp] + CO2 + Acyl-carrier protein (R04952, EC 2.3.1.179). Catalysed by 3-oxoacyl-[acyl-carrier-protein] synthase II: fabF.
6. 3-Oxohexanoyl-[acp] => (3R)-3-Hydroxyhexanoyl-[acyl-carrier protein]. (3R)-3-Hydroxyhexanoyl-[acyl-carrier protein] + NADP+ <=> 3-Oxohexanoyl-[acp] + NADPH + H+ (R04953, EC 1.1.1.100). Catalysed by 3-oxoacyl-[acyl-carrier protein] reductase: fabG, FTS_1219.
7. (3R)-3-Hydroxyhexanoyl-[acyl-carrier protein] => trans-Hex-2-enoyl-[acp]. (3R)-3-Hydroxyhexanoyl-[acyl-carrier protein] <=> trans-Hex-2-enoyl-[acp] + H2O (R04954, EC 4.2.1.59). Catalysed by 3-hydroxyacyl-[acyl-carrier-protein] dehydratase: fabZ.
8. trans-Hex-2-enoyl-[acp] => Hexanoyl-[acp]. Hexanoyl-[acp] + NAD+ <=> trans-Hex-2-enoyl-[acp] + NADH + H+ (R04955, EC 1.3.1.9). Catalysed by enoyl-[acyl-carrier protein] reductase I: fabl. Alternatively: Hexanoyl-[acp] + NADP+ <=> trans-Hex-2-enoyl-[acp] + NADPH + H+ (R04956, EC 1.3.1.10). Catalysed by enoyl-[acyl-carrier protein] reductase I: fabl.
9. Hexanoyl-[acp] + Malonyl-[acyl-carrier protein] => 3-Oxooctanoyl-[acp]. Hexanoyl-[acp] + Malonyl-[acyl-carrier protein] <=> 3-Oxooctanoyl-[acp] + CO2 + Acyl-carrier protein (R04957, EC 2.3.1.179). Catalysed by 3-oxoacyl-[acyl-carrier-protein] synthase II: fabF.
10. 3-Oxooctanoyl-[acp] => (3R)-3-Hydroxyoctanoyl-[acyl-carrier protein]. (3R)-3-Hydroxyoctanoyl-[acyl-carrier protein] + NADP+ <=> 3-Oxooctanoyl-[acp] + NADPH + H+ (R04536, EC 1.1.1.100). Catalysed by 3-oxoacyl-[acyl-carrier protein] reductase: fabG, FTS_1219.
11. (3R)-3-Hydroxyoctanoyl-[acyl-carrier protein] => trans-Oct-2-enoyl-[acp]. (3R)-3-Hydroxyoctanoyl-[acyl-carrier protein] <=> trans-Oct-2-enoyl-[acp] + H2O (R04537, EC 4.2.1.59). Catalysed by 3-hydroxyacyl-[acyl-carrier-protein] dehydratase: fabZ.
12. trans-Oct-2-enoyl-[acp] => Octanoyl-[acp]. Octanoyl-[acp] + NAD+ <=> trans-Oct-2-enoyl-[acp] + NADH + H+ (R04958, EC 1.3.1.9). Catalysed by enoyl-[acyl-carrier protein] reductase I: fabl. Alternatively: Octanoyl-[acp] + NADP+ <=> trans-Oct-2-enoyl-[acp] + NADPH + H+ (R04959, EC 1.3.1.10). Catalysed by enoyl-[acyl-carrier protein] reductase I: fabl.
13. Octanoyl-[acp] + Malonyl-[acyl-carrier protein] => 3-Oxodecanoyl-[acp]. Octanoyl-[acp] + Malonyl-[acyl-carrier protein] <=> 3-Oxodecanoyl-[acp] + CO2 + Acyl-carrier protein (R04960, EC 2.3.1.179). Catalysed by 3-oxoacyl-[acyl-carrier-protein] synthase II: fabF.
14. 3-Oxodecanoyl-[acp] => (3R)-3-Hydroxydecanoyl-[acyl-carrier protein]. (3R)-3-Hydroxydecanoyl-[acyl-carrier protein] + NADP+ <=> 3-Oxodecanoyl-[acp] + NADPH (R04534, EC 1.1.1.100). Catalysed by 3-oxoacyl-[acyl-carrier protein] reductase: fabG, FTS_1219.
15. (3R)-3-Hydroxydecanoyl-[acyl-carrier protein] => trans-Dec-2-enoyl-[acp]. (3R)-3-Hydroxydecanoyl-[acyl-carrier protein] <=> trans-Dec-2-enoyl-[acp] + H2O (R04535, EC 4.2.1.59). Catalysed by 3-hydroxyacyl-[acyl-carrier-protein] dehydratase: fabZ.
16. trans-Dec-2-enoyl-[acp] => Decanoyl-[acp]. Decanoyl-[acp] + NAD+ <=> trans-Dec-2-enoyl-[acp] + NADH + H+ (R04961, EC 1.3.1.9). Catalysed by enoyl-[acyl-carrier protein] reductase I: fabl. Alternatively: Decanoyl-[acp] + NADP+ <=> trans-Dec-2-enoyl-[acp] + NADPH + H+ (R04962, EC 1.3.1.10). Catalysed by enoyl-[acyl-carrier protein] reductase I: fabl.
17. Decanoyl-[acp] + Malonyl-[acyl-carrier protein] => 3-Oxododecanoyl-[acp]. Decanoyl-[acp] + Malonyl-[acyl-carrier protein] <=> 3-Oxododecanoyl-[acp] + CO2 + Acyl-carrier protein (R04963, EC 2.3.1.179). Catalysed by 3-oxoacyl-[acyl-carrier-protein] synthase II: fabF.
18. 3-Oxododecanoyl-[acp] => (3R)-3-Hydroxydodecanoyl-[acyl-carrier protein]. (3R)-3-Hydroxydodecanoyl-[acyl-carrier protein] + NADP+ <=> 3-Oxododecanoyl-[acp] + NADPH + H+ (R04964, EC 1.1.1.100). Catalysed by 3-oxoacyl-[acyl-carrier protein] reductase: fabG, FTS_1219.
19. (3R)-3-Hydroxydodecanoyl-[acyl-carrier protein] => trans-Dodec-2-enoyl-[acp]. (3R)-3-Hydroxydodecanoyl-[acyl-carrier protein] <=> trans-Dodec-2-enoyl-[acp] + H2O (R04965, EC 4.2.1.59). Catalysed by 3-hydroxyacyl-[acyl-carrier-protein] dehydratase: fabZ.
20. trans-Dodec-2-enoyl-[acp] => Dodecanoyl-[acyl-carrier protein]. Dodecanoyl-[acyl-carrier protein] + NAD+ <=> trans-Dodec-2-enoyl-[acp] + NADH + H+ (R04724, EC 1.3.1.9). Catalysed by enoyl-[acyl-carrier protein] reductase I: fabl. Alternatively: Dodecanoyl-[acyl-carrier protein] + NADP+ <=> trans-Dodec-2-enoyl-[acp] + NADPH + H+ (R04725, EC 1.3.1.10). Catalysed by enoyl-[acyl-carrier protein] reductase I: fabl.
21. Dodecanoyl-[acyl-carrier protein] + Malonyl-[acyl-carrier protein] => 3-Oxotetradecanoyl-[acp]. Dodecanoyl-[acyl-carrier protein] + Malonyl-[acyl-carrier protein] <=> 3-Oxotetradecanoyl-[acp] + CO2 + Acyl-carrier protein (R04726, EC 2.3.1.179). Catalysed by 3-oxoacyl-[acyl-carrier-protein] synthase II: fabF.
22. 3-Oxotetradecanoyl-[acp] => (3R)-3-Hydroxytetradecanoyl-[acyl-carrier protein]. (3R)-3-Hydroxytetradecanoyl-[acyl-carrier protein] + NADP+ <=> 3-Oxotetradecanoyl-[acp] + NADPH + H+ (R04566, EC 1.1.1.100). Catalysed by 3-oxoacyl-[acyl-carrier protein] reductase: fabG, FTS_1219.
23. (3R)-3-Hydroxytetradecanoyl-[acyl-carrier protein] => trans-Tetradec-2-enoyl-[acp]. (3R)-3-Hydroxytetradecanoyl-[acyl-carrier protein] <=> trans-Tetradec-2-enoyl-[acp] + H2O (R04568, EC 4.2.1.59). Catalysed by 3-hydroxyacyl-[acyl-carrier-protein] dehydratase: fabZ.
24. trans-Tetradec-2-enoyl-[acp] => Tetradecanoyl-[acp]. Tetradecanoyl-[acp] + NAD+ <=> trans-Tetradec-2-enoyl-[acp] + NADH + H+ (R04966, EC 1.3.1.9). Catalysed by enoyl-[acyl-carrier protein] reductase I: fabl. Alternatively: Tetradecanoyl-[acp] + NADP+ <=> trans-Tetradec-2-enoyl-[acp] + NADPH + H+ (R04967, EC 1.3.1.10). Catalysed by enoyl-[acyl-carrier protein] reductase I: fabl.
25. Tetradecanoyl-[acp] + Malonyl-[acyl-carrier protein] => 3-Oxohexadecanoyl-[acp]. Tetradecanoyl-[acp] + Malonyl-[acyl-carrier protein] <=> 3-Oxohexadecanoyl-[acp] + CO2 + Acyl-carrier protein (R04968, EC 2.3.1.179). Catalysed by 3-oxoacyl-[acyl-carrier-protein] synthase II: fabF.
26. 3-Oxohexadecanoyl-[acp] => (3R)-3-Hydroxypalmitoyl-[acyl-carrier protein]. (3R)-3-Hydroxypalmitoyl-[acyl-carrier protein] + NADP+ <=> 3-Oxohexadecanoyl-[acp] + NADPH + H+ (R04543, EC 1.1.1.100). Catalysed by 3-oxoacyl-[acyl-carrier protein] reductase: fabG, FTS_1219.
27. (3R)-3-Hydroxypalmitoyl-[acyl-carrier protein] => trans-Hexadec-2-enoyl-[acp]. (3R)-3-Hydroxypalmitoyl-[acyl-carrier protein] <=> trans-Hexadec-2-enoyl-[acp] + H2O (R04544, EC 4.2.1.59). Catalysed by 3-hydroxyacyl-[acyl-carrier-protein] dehydratase: fabZ.
28. trans-Hexadec-2-enoyl-[acp] => Hexadecanoyl-[acp]. Hexadecanoyl-[acp] + NAD+ <=> trans-Hexadec-2-enoyl-[acp] + NADH + H+ (R04969, EC 1.3.1.9). Catalysed by enoyl-[acyl-carrier protein] reductase I: fabl. Alternatively: Hexadecanoyl-[acp] + NADP+ <=> trans-Hexadec-2-enoyl-[acp] + NADPH + H+ (R04970, EC 1.3.1.10). Catalysed by enoyl-[acyl-carrier protein] reductase I: fabl.

Fatty acid biosynthesis, initiation (module M00082, complete in this genome)
1. Acetyl-CoA => Malonyl-CoA. ATP + Acetyl-CoA + HCO3- <=> ADP + Orthophosphate + Malonyl-CoA (R00742, EC 6.4.1.2). Catalysed by acetyl-CoA carboxylase, biotin carboxylase subunit: accC (FTS_1551); acetyl-CoA carboxylase carboxyl transferase subunit alpha: accA (FTS_0292); acetyl-CoA carboxylase carboxyl transferase subunit beta: accD (FTS_1282); acetyl-CoA carboxylase biotin carboxyl carrier protein: accB (FTS_1552).
2. Malonyl-CoA => Malonyl-[acyl-carrier protein]. Malonyl-CoA + Acyl-carrier protein <=> CoA + Malonyl-[acyl-carrier protein] (R01626, EC 2.3.1.39). Catalysed by [acyl-carrier-protein] S-malonyltransferase: fabD (FTS_1111).
3. From the substrate of step 1: Acetyl-CoA => Acetyl-[acyl-carrier protein]. Reaction R01624. No gene is listed for this step.
4. Acetyl-[acyl-carrier protein] + Malonyl-[acyl-carrier protein] => Acetoacetyl-[acp]. Reaction R04355 (fabF), as in step 1 of module M00083.
Alternative to steps 3-4: Acetyl-CoA + Malonyl-[acyl-carrier protein] => Acetoacetyl-[acp]. Acetyl-CoA + Malonyl-[acyl-carrier protein] <=> Acetoacetyl-[acp] + CoA + CO2 (R10707, EC 2.3.1.180). Catalysed by 3-oxoacyl-[acyl-carrier-protein] synthase III: fabH (FTS_1112).

beta-Oxidation (module M00087, partly present)
1. Palmitoyl-CoA => trans-Hexadec-2-enoyl-CoA. Palmitoyl-CoA + FAD <=> trans-Hexadec-2-enoyl-CoA + FADH2 (R01279, EC 1.3.99.-). Catalysed by acyl-CoA dehydrogenase: fadE (FTS_0584).
2. trans-Hexadec-2-enoyl-CoA <=> (S)-3-Hydroxyhexadecanoyl-CoA. Reaction R04738. No gene is listed for this step.
3. (S)-3-Hydroxyhexadecanoyl-CoA <=> 3-Oxopalmitoyl-CoA. (S)-3-Hydroxyhexadecanoyl-CoA + NAD+ <=> 3-Oxopalmitoyl-CoA + NADH + H+ (R04737, EC 1.1.1.35). Catalysed by 3-hydroxyacyl-CoA dehydrogenase: fadB (FTS_0583).
4. 3-Oxopalmitoyl-CoA <=> Tetradecanoyl-CoA + Acetyl-CoA. Tetradecanoyl-CoA + Acetyl-CoA <=> CoA + 3-Oxopalmitoyl-CoA (R03991, EC 2.3.1.16). Catalysed by acetyl-CoA acyltransferase: fadA (FTS_0582).
5. Tetradecanoyl-CoA => trans-Tetradec-2-enoyl-CoA. Tetradecanoyl-CoA + FAD <=> trans-Tetradec-2-enoyl-CoA + FADH2 (R03990, EC 1.3.99.-). Catalysed by acyl-CoA dehydrogenase: fadE.
6. trans-Tetradec-2-enoyl-CoA <=> (S)-3-Hydroxytetradecanoyl-CoA. Reaction R04740. No gene is listed for this step.
7. (S)-3-Hydroxytetradecanoyl-CoA <=> 3-Oxotetradecanoyl-CoA. (S)-3-Hydroxytetradecanoyl-CoA + NAD+ <=> 3-Oxotetradecanoyl-CoA + NADH (R04739, EC 1.1.1.35). Catalysed by 3-hydroxyacyl-CoA dehydrogenase: fadB.
8. 3-Oxotetradecanoyl-CoA <=> Lauroyl-CoA + Acetyl-CoA. Lauroyl-CoA + Acetyl-CoA <=> CoA + 3-Oxotetradecanoyl-CoA (R03858, EC 2.3.1.16). Catalysed by acetyl-CoA acyltransferase: fadA.
9. Lauroyl-CoA => 2-trans-Dodecenoyl-CoA. Lauroyl-CoA + FAD <=> 2-trans-Dodecenoyl-CoA + FADH2 (R03857, EC 1.3.99.-). Catalysed by acyl-CoA dehydrogenase: fadE.
10. 2-trans-Dodecenoyl-CoA <=> (S)-3-Hydroxydodecanoyl-CoA. Reaction R04170. No gene is listed for this step.
11. (S)-3-Hydroxydodecanoyl-CoA <=> 3-Oxododecanoyl-CoA. (S)-3-Hydroxydodecanoyl-CoA + NAD+ <=> 3-Oxododecanoyl-CoA + NADH + H+ (R04741, EC 1.1.1.35). Catalysed by 3-hydroxyacyl-CoA dehydrogenase: fadB.
12. 3-Oxododecanoyl-CoA <=> Decanoyl-CoA + Acetyl-CoA. Decanoyl-CoA + Acetyl-CoA <=> CoA + 3-Oxododecanoyl-CoA (R04742, EC 2.3.1.16). Catalysed by acetyl-CoA acyltransferase: fadA.
13. Decanoyl-CoA => trans-Dec-2-enoyl-CoA. Decanoyl-CoA + FAD <=> trans-Dec-2-enoyl-CoA + FADH2 (R04754, EC 1.3.99.-). Catalysed by acyl-CoA dehydrogenase: fadE.
14. trans-Dec-2-enoyl-CoA <=> (S)-Hydroxydecanoyl-CoA. Reaction R04744. No gene is listed for this step.
15. (S)-Hydroxydecanoyl-CoA <=> 3-Oxodecanoyl-CoA. (S)-Hydroxydecanoyl-CoA + NAD+ <=> 3-Oxodecanoyl-CoA + NADH + H+ (R04743, EC 1.1.1.35). Catalysed by 3-hydroxyacyl-CoA dehydrogenase: fadB.
16. 3-Oxodecanoyl-CoA <=> Octanoyl-CoA + Acetyl-CoA. Octanoyl-CoA + Acetyl-CoA <=> CoA + 3-Oxodecanoyl-CoA (R03778, EC 2.3.1.16). Catalysed by acetyl-CoA acyltransferase: fadA.
17. Octanoyl-CoA => trans-Oct-2-enoyl-CoA. Octanoyl-CoA + FAD <=> trans-Oct-2-enoyl-CoA + FADH2 (R03777, EC 1.3.99.-). Catalysed by acyl-CoA dehydrogenase: fadE.
18. trans-Oct-2-enoyl-CoA <=> (S)-3-Hydroxyoctanoyl-CoA. Reaction R04746. No gene is listed for this step.
19. (S)-3-Hydroxyoctanoyl-CoA <=> 3-Oxooctanoyl-CoA. (S)-3-Hydroxyoctanoyl-CoA + NAD+ <=> 3-Oxooctanoyl-CoA + NADH + H+ (R04745, EC 1.1.1.35). Catalysed by 3-hydroxyacyl-CoA dehydrogenase: fadB.
20. 3-Oxooctanoyl-CoA <=> Hexanoyl-CoA + Acetyl-CoA. Hexanoyl-CoA + Acetyl-CoA <=> CoA + 3-Oxooctanoyl-CoA (R04747, EC 2.3.1.16). Catalysed by acetyl-CoA acyltransferase: fadA.
21. Hexanoyl-CoA => trans-Hex-2-enoyl-CoA. Hexanoyl-CoA + FAD <=> trans-Hex-2-enoyl-CoA + FADH2 (R04751, EC 1.3.99.-). Catalysed by acyl-CoA dehydrogenase: fadE.
22. trans-Hex-2-enoyl-CoA <=> (S)-Hydroxyhexanoyl-CoA. Reaction R04749. No gene is listed for this step.
23. (S)-Hydroxyhexanoyl-CoA <=> 3-Oxohexanoyl-CoA. (S)-Hydroxyhexanoyl-CoA + NAD+ <=> 3-Oxohexanoyl-CoA + NADH + H+ (R04748, EC 1.1.1.35). Catalysed by 3-hydroxyacyl-CoA dehydrogenase: fadB.
24. 3-Oxohexanoyl-CoA <=> Butanoyl-CoA + Acetyl-CoA. Acetyl-CoA + Butanoyl-CoA <=> CoA + 3-Oxohexanoyl-CoA (R01177, EC 2.3.1.16). Catalysed by acetyl-CoA acyltransferase: fadA.
25. Butanoyl-CoA <=> Crotonoyl-CoA. Butanoyl-CoA + FAD <=> FADH2 + Crotonoyl-CoA (R01175, EC 1.3.99.-). Catalysed by acyl-CoA dehydrogenase: fadE.
26. Crotonoyl-CoA <=> (S)-3-Hydroxybutanoyl-CoA. Reaction R03026. No gene is listed for this step.
27. (S)-3-Hydroxybutanoyl-CoA <=> Acetoacetyl-CoA. (S)-3-Hydroxybutanoyl-CoA + NAD+ <=> Acetoacetyl-CoA + NADH + H+ (R01975, EC 1.1.1.35). Catalysed by 3-hydroxyacyl-CoA dehydrogenase: fadB.
28. Acetoacetyl-CoA <=> Acetyl-CoA. 2 Acetyl-CoA <=> CoA + Acetoacetyl-CoA (R00238, EC 2.3.1.16). Catalysed by acetyl-CoA acyltransferase: fadA.

Further reactions
Hexadecanoic acid => Palmitoyl-CoA. ATP + Hexadecanoic acid + CoA <=> AMP + Palmitoyl-CoA + Diphosphate (R01280, EC 6.2.1.3). Catalysed by long-chain-fatty-acid---CoA ligase: fadD (FTS_0585), caiC (FTS_0691).
Hexadecanoyl-[acp] => 3-Oxostearoyl-[acp]. Hexadecanoyl-[acp] + Malonyl-[acyl-carrier protein] <=> 3-Oxostearoyl-[acp] + Acyl-carrier protein + CO2 (R07762, EC 2.3.1.179). Catalysed by 3-oxoacyl-[acyl-carrier-protein] synthase II: fabF.
3-Oxostearoyl-[acp] => (3R)-3-Hydroxyoctadecanoyl-[acyl-carrier protein]. 3-Oxostearoyl-[acp] + NADPH + H+ <=> (3R)-3-Hydroxyoctadecanoyl-[acyl-carrier protein] + NADP+ (R07763, EC 1.1.1.100). Catalysed by 3-oxoacyl-[acyl-carrier protein] reductase: fabG, FTS_1219.
(3R)-3-Hydroxyoctadecanoyl-[acyl-carrier protein] => (2E)-Octadecenoyl-[acp]. (3R)-3-Hydroxyoctadecanoyl-[acyl-carrier protein] <=> (2E)-Octadecenoyl-[acp] + H2O (R07764, EC 2.3.1.-, 4.2.1.-). Catalysed by 3-hydroxyacyl-[acyl-carrier-protein] dehydratase: fabZ.
(2E)-Octadecenoyl-[acp] => Octadecanoyl-[acyl-carrier protein]. (2E)-Octadecenoyl-[acp] + NADH + H+ <=> Octadecanoyl-[acyl-carrier protein] + NAD+ (R07765, EC 1.3.1.9). Catalysed by enoyl-[acyl-carrier protein] reductase I: fabl.
Links Stearoyl-CoA and Oleoyl-CoA. Stearoyl-CoA + 2 Ferrocytochrome b5 + Oxygen + 2 H+ <=> Oleoyl-CoA + 2 Ferricytochrome b5 + 2 H2O (R02222, EC 1.14.19.1). Catalysed by stearoyl-CoA desaturase (Delta-9 desaturase): FTS_1697.

Modules complete in this genome
beta-Oxidation, acyl-CoA synthesis (M00086)
Fatty acid biosynthesis, initiation (M00082)
Fatty acid biosynthesis, elongation (M00083)
